filtered-Reactions.tbl (DriesClose/Validation-PaRMMoSaHN): NAD biosynthesis from 2-amino-3-carboxymuconate semialdehyde
Organism: an organism or community that the file does not name
5 reactions and 4 genes.

reaction | equation | compartment | EC | gene rule | PMID
ATP:nicotinamide-nucleotide adenylyltransferase | ATP + Nicotinamide ribonucleotide ⇌ PPi + NAD | cytosol | 2.7.7.18 | EGBHEG_25400 | -
Nicotinate-nucleotide:pyrophosphate phosphoribosyltransferase (carboxylating) | H+ + PRPP + Quinolinate → PPi + CO2 + Nicotinate ribonucleotide | cytosol | 2.4.2.19 | EGBHEG_17090 or EGBHEG_17095 | -
ATP:nicotinamide-nucleotide adenylyltransferase | ATP + Nicotinate ribonucleotide ⇌ PPi + Deamido-NAD | cytosol | 2.7.7.18 | EGBHEG_25400 | -
deamido-NAD+:ammonia ligase (AMP-forming) | NH3 + ATP + Deamido-NAD → PPi + 2 H+ + NAD + AMP | cytosol | 6.3.5.1 | EGBHEG_18740 | -
Deamido-NAD+:L-glutamine amido-ligase (AMP-forming) | H2O + ATP + L-Glutamine + Deamido-NAD → PPi + 2 H+ + NAD + L-Glutamate + AMP | cytosol | 6.3.5.1 | EGBHEG_18740 | -